model_delbrueckii_curado (saranicolesousa/S4WC): Vitamin B6 metabolism
Organism: an organism or community that the file does not name
9 reactions and 5 genes.
The model file names no subsystems; reactions are grouped by the subsystem or pathway that their identifiers have in BiGG, VMH, KEGG or MetaCyc, so a group may be only a fragment of its pathway.

1. D-ribulose 5-phosphate.D-glyceraldehyde 3-phosphate pyridoxal 5'-phosphate-lyase (4.3.3.6) (UF02142_C)
   D-glyceraldehyde 3-phosphate(2-) + L-glutamine zwitterion + aldehydo-D-ribose 5-phosphate(2-) <=> L-glutamate + 3 H2O + H+ + phosphate + pyridoxal 5'-phosphate(2-)  (cytosol)
   Genes: CCE89573
   KEGG R07456

2. Pyridoxine:NADP+ 4-oxidoreductase (1.1.1.65) (UF00259_C)
   pyridoxine + NADP(3-) => pyridoxal + H+ + NADPH(4-)  (cytosol)
   Genes: CCE93158
   KEGG R01708

3. ATP:pyridoxal 5'-phosphotransferase (2.7.1.35) (UF01333_C)
   ATP(4-) + pyridoxal => ADP(3-) + H+ + pyridoxal 5'-phosphate(2-)  (cytosol)
   Genes: CCE91029 or CCE90081
   KEGG R00174

4. pyridoxine:oxygen oxidoreductase (deaminating) (1.1.3.12|1.4.3.5) (UF00285_C)
   dioxygen + pyridoxine => hydrogen peroxide + pyridoxal  (cytosol)
   Genes: CCE91881
   KEGG R01711

5. Pyridoxamine:oxygen oxidoreductase (deaminating) (1.4.3.5) (UF00754_C)
   pyridoxaminium(1+) + H2O + dioxygen => pyridoxal + ammonium + hydrogen peroxide  (cytosol)
   Genes: CCE91881
   KEGG R01710

6. ATP:pyridoxal 5'-phosphotransferase (2.7.1.35) (UF01332_C)
   ATP(4-) + pyridoxaminium(1+) => ADP(3-) + H+ + pyridoxamine 5'-phosphate(1-)  (cytosol)
   Genes: CCE91029 or CCE90081
   KEGG R02493

7. Pyridoxamine-5'-phosphate:oxygen oxidoreductase (deaminating) (1.4.3.5) (UF00756_C)
   pyridoxamine 5'-phosphate(1-) + H2O + dioxygen => hydrogen peroxide + ammonium + pyridoxal 5'-phosphate(2-)  (cytosol)
   Genes: CCE91881
   KEGG R00277

8. ATP:pyridoxine 5'-phosphotransferase (2.7.1.35) (UF01334_C)
   ATP(4-) + pyridoxine => ADP(3-) + H+ + pyridoxine 5'-phosphate(2-)  (cytosol)
   Genes: CCE91029 or CCE90081
   KEGG R01909

9. Pyridoxine 5-phosphate:oxygen oxidoreductase (1.4.3.5) (UF00755_C)
   pyridoxine 5'-phosphate(2-) + dioxygen => hydrogen peroxide + pyridoxal 5'-phosphate(2-)  (cytosol)
   Genes: CCE91881
   KEGG R00278